BC03LN_87 (blhansen/GEM_method_review): Carnitine shuttle
Organism: an organism or community that the file does not name
5 reactions and 4 genes.
The model file names no subsystems; reactions are grouped by the subsystem or pathway that their identifiers have in BiGG, VMH, KEGG or MetaCyc, so a group may be only a fragment of its pathway.

- (R)-carnitine + (E)-hexadec-2-enoyl-CoA(4-) => coenzyme A(4-) + O-palmitoleoylcarnitine in the cytoplasm. production of palmitoleoylcarnitine, encoded by HGNC:18540 or HGNC:2328 or HGNC:2329.
- coenzyme A(4-) + O-palmitoleoylcarnitine => (R)-carnitine + (E)-hexadec-2-enoyl-CoA(4-) in the mitochondrion. transport of Hexadecenoyl-CoA into mitochondrial matrix, encoded by HGNC:2330.
- (R)-carnitine + linoleoyl-CoA => coenzyme A(4-) + O-linoleoylcarnitine in the cytoplasm. carnitine O-palmitoyltransferase, encoded by HGNC:18540 or HGNC:2328 or HGNC:2329.
- O-linoleoylcarnitine [cytoplasm] => O-linoleoylcarnitine [mitochondrion]. transport into the mitochondria (carnitine), no gene assigned.
- coenzyme A(4-) + O-linoleoylcarnitine => (R)-carnitine + linoleoyl-CoA in the mitochondrion. carnitine transferase, encoded by HGNC:2330.